Generated from BioCyc Pathway/Genome Database (bernardnguyen/RetSynth): suberin monomers biosynthesis
Organism: an organism or community that the file does not name
4 reactions and 1 gene.

reaction | equation | compartment | EC | gene rule | PMID
RXN-16418 | alpha,omega-9Z-octadecenedioate + CoA + ATP => omega-carboxy-(9Z)-octadec-9-enoyl-CoA + diphosphate + AMP | CCO-CYTOSOL | 6.2.1.3 | - | -
RXN-12155 | docosanoyl-CoA + NADPH + oxygen + H+ => 22-hydroxy-docosanoyl-CoA + NADP+ + H2O | CCO-CYTOSOL | 1.14.13.- | AT5G23190 | -
RXN-12156 | 22-hydroxy-docosanoyl-CoA + NADP+ => 22-oxo-docosanoyl-CoA + NADPH + H+ | CCO-CYTOSOL | 1.1.1.- | - | -
RXN-12157 | 22-oxo-docosanoyl-CoA + NADP+ + H2O => 22-carboxy-docosanoyl-CoA + NADPH + 2 H+ | CCO-CYTOSOL | 1.2.1.- | - | -